242619.8 (emmamglass/PATHGENN): Fructose and mannose metabolism
Organism: Porphyromonas gingivalis W83
8 reactions and 11 genes.
The model file names no subsystems; reactions are grouped by the subsystem or pathway that their identifiers have in BiGG, VMH, KEGG or MetaCyc, so a group may be only a fragment of its pathway.
Gene identifiers with a prefix, such as pgi:PG_2215, appear to be sequence matches in KEGG and can belong to other species.

reaction | equation | compartment | EC | gene rule | PMID
Mannose-1-Phosphate Guanylyltransferase | D-Mannose1-phosphate + GTP → PPi + GDP-mannose | cytosol | 2.7.7.13 | pgi:PG_2215 or ful:C4N20_04100 | -
GDP-D-mannose 4,6-dehydratase | GDP-mannose → GDP-4-dehydro-D-rhamnose + H2O | cytosol | 4.2.1.47 | hty:BN2458_PEG0800 or pgt:PGTDC60_2192 | -
GDP-L-fucose synthase | NADPH + H+ + GDP-4-dehydro-D-rhamnose ⇌ GDP-L-fucose + NADP | cytosol | 1.1.1.271 | pgi:PG_1289 | -
D-Mannose 6-phosphate 1,6-phosphomutase | D-Mannose1-phosphate ⇌ D-mannose-6-phosphate | cytosol | 5.4.2.8 | pgi:PG_1094 | -
D-mannose-6-phosphate aldose-ketose-isomerase | D-mannose-6-phosphate ⇌ 6-O-phosphonato-beta-D-fructofuranose | cytosol | 5.3.1.8 | pgi:PG_0468 | -
Diphosphate:Beta-D-Fructose-6-Phosphate 1-Phosphotransferase | PPi + 6-O-phosphonato-beta-D-fructofuranose ⇌ Phosphate + H+ + 1,6-di-O-phosphonato-beta-D-fructofuranose | cytosol | 2.7.1.90 | pgi:PG_0163 | -
D-Fructose 1-phosphate D-glyceraldehyde-3-phosphate-lyase | D-fructose-1-phosphate ⇌ D-Glyceraldehyde + Glycerone-phosphate | cytosol | 4.1.2.13 | pgi:PG_1755 | -
D-Allose-6-Phosphate Aldose-Ketose-Isomerase | D-Allose 6-phosphate ⇌ Allulose 6-phosphate | cytosol | 5.3.1.- | pgi:PG_1747 or pcay:FRD00_24375 | -